Pathway: Carotenoid biosynthesis - Stutzerimonas stutzeri 28a24
KEGG pathway pstt00906
Organism: Stutzerimonas stutzeri 28a24 (Prokaryotes > Bacteria > other Gammaproteobacteria > Stutzerimonas)
Genes are placed on KEGG's reference pathway by orthology. The organism may not use every step.
Only part of this genome's gene assignments is listed here.
Class: Metabolism > Metabolism of terpenoids and polyketides

Lycopene biosynthesis, geranylgeranyl-PP => lycopene (module M00097, complete in this genome):
1) Geranylgeranyl diphosphate => Prephytoene diphosphate. 2 Geranylgeranyl diphosphate <=> Diphosphate + Prephytoene diphosphate (R02065, EC 2.5.1.32). Catalysed by 15-cis-phytoene synthase: CH92_19205.
2) Prephytoene diphosphate => 15-cis-Phytoene. Prephytoene diphosphate <=> Diphosphate + 15-cis-Phytoene (R04218, EC 2.5.1.32). Catalysed by 15-cis-phytoene synthase: CH92_19205.
3) 15-cis-Phytoene => 15,9'-dicis-Phytofluene. Reaction R09653.
4) 15,9'-dicis-Phytofluene => 9,15,9'-tricis-zeta-Carotene. Reaction R09654.
5) 9,15,9'-tricis-zeta-Carotene => 9,9'-dicis-zeta-Carotene. Reaction R09655.
6) 9,9'-dicis-zeta-Carotene => 7,9,9'-tricis-Neurosporene. Reaction R09656.
7) 7,9,9'-tricis-Neurosporene => 7,9,7',9'-tetracis-Lycopene. Reaction R09658.
8) 7,9,7',9'-tetracis-Lycopene => Lycopene. Reaction R07512.
9) From the product of step 2: 15-cis-Phytoene => all-trans-Phytofluene. 15-cis-Phytoene + Acceptor <=> all-trans-Phytofluene + Reduced acceptor (R09692, EC 1.3.99.28, 1.3.99.29, 1.3.99.31). Catalysed by phytoene desaturase: CH92_19210.
10) all-trans-Phytofluene => all-trans-zeta-Carotene. all-trans-Phytofluene + Acceptor <=> all-trans-zeta-Carotene + Reduced acceptor (R04787, EC 1.3.99.28, 1.3.99.29, 1.3.99.31). Catalysed by phytoene desaturase: CH92_19210.
11) all-trans-zeta-Carotene => all-trans-Neurosporene. all-trans-zeta-Carotene + Reduced acceptor + Oxygen <=> all-trans-Neurosporene + 2 H2O + Acceptor (R04798, EC 1.3.99.26, 1.3.99.28, 1.3.99.31). Catalysed by phytoene desaturase: CH92_19210.
12) all-trans-Neurosporene => Lycopene. all-trans-Neurosporene + Reduced acceptor + Oxygen <=> Lycopene + Acceptor + 2 H2O (R04800, EC 1.3.99.26, 1.3.99.31). Catalysed by phytoene desaturase: CH92_19210.

Zeaxanthin biosynthesis, lycopene => beta-carotene => zeaxanthin (module M01045, complete in this genome):
1) Lycopene <=> gamma-Carotene (R05341, EC 5.5.1.19). Catalysed by lycopene beta-cyclase: CH92_19215.
2) gamma-Carotene <=> beta-Carotene (R03824, EC 5.5.1.19). Catalysed by lycopene beta-cyclase: CH92_19215.
3) beta-Carotene => beta-Cryptoxanthin. beta-Carotene + 2 Reduced ferredoxin + H+ + Oxygen <=> beta-Cryptoxanthin + 2 Oxidized ferredoxin + H2O (R07558, EC 1.14.15.24). Catalysed by beta-carotene 3-hydroxylase: CH92_19200.
4) beta-Cryptoxanthin => Zeaxanthin. beta-Cryptoxanthin + 2 Reduced ferredoxin + H+ + Oxygen <=> Zeaxanthin + 2 Oxidized ferredoxin + H2O (R07559, EC 1.14.15.24). Catalysed by beta-carotene 3-hydroxylase: CH92_19200.

Lutein biosynthesis, plants, lycopene => lutein (module M01040, partly present):
1) Lycopene => delta-Carotene. Reaction R06963.
2) delta-Carotene <=> alpha-Carotene (R06962, EC 5.5.1.19). Catalysed by lycopene beta-cyclase: CH92_19215.
3) alpha-Carotene => Zeinoxanthin. alpha-Carotene + 2 Reduced ferredoxin + H+ + Oxygen <=> Zeinoxanthin + 2 Oxidized ferredoxin + H2O (R07530, EC 1.14.15.24). Catalysed by beta-carotene 3-hydroxylase: CH92_19200.
4) Zeinoxanthin => Lutein. Reaction R07531.

Further reactions:
- Canthaxanthin => Phoenicoxanthin. Canthaxanthin + 2 Reduced ferredoxin + H+ + Oxygen <=> Phoenicoxanthin + 2 Oxidized ferredoxin + H2O (R07568, EC 1.14.15.24). Catalysed by beta-carotene 3-hydroxylase: CH92_19200.
- Phoenicoxanthin => Astaxanthin. Phoenicoxanthin + 2 Reduced ferredoxin + H+ + Oxygen <=> Astaxanthin + 2 Oxidized ferredoxin + H2O (R07572, EC 1.14.15.24). Catalysed by beta-carotene 3-hydroxylase: CH92_19200.
- Prephytoene diphosphate => 15-cis-Phytoene. Prephytoene diphosphate <=> all-trans-Phytoene + Diphosphate (R07270, EC 2.5.1.32). Catalysed by 15-cis-phytoene synthase: CH92_19205.
- all-trans-Neurosporene <=> beta-Zeacarotene (R04801, EC 5.5.1.19). Catalysed by lycopene beta-cyclase: CH92_19215.
- beta-Zeacarotene <=> 7,8-Dihydro-beta-carotene (R07856, EC 5.5.1.19). Catalysed by lycopene beta-cyclase: CH92_19215.
- alpha-Cryptoxanthin => Lutein. alpha-Cryptoxanthin + 2 Reduced ferredoxin + H+ + Oxygen <=> Lutein + 2 Oxidized ferredoxin + H2O (R07851, EC 1.14.15.24). Catalysed by beta-carotene 3-hydroxylase: CH92_19200.
- Echinenone => 3'-Hydroxyechinenone. Echinenone + 2 Reduced ferredoxin + H+ + Oxygen <=> 3'-Hydroxyechinenone + 2 Oxidized ferredoxin + H2O (R07561, EC 1.14.15.24). Catalysed by beta-carotene 3-hydroxylase: CH92_19200.
- 3'-Hydroxyechinenone => Adonixanthin. 3'-Hydroxyechinenone + 2 Reduced ferredoxin + H+ + Oxygen <=> Adonixanthin + 2 Oxidized ferredoxin + H2O (R07569, EC 1.14.15.24). Catalysed by beta-carotene 3-hydroxylase: CH92_19200.
- Echinenone => 3-Hydroxyechinenone. Echinenone + 2 Reduced ferredoxin + H+ + Oxygen <=> 3-Hydroxyechinenone + 2 Oxidized ferredoxin + H2O (R07562, EC 1.14.15.24). Catalysed by beta-carotene 3-hydroxylase: CH92_19200.
- 3-Hydroxyechinenone => Adonixanthin. 3-Hydroxyechinenone + 2 Reduced ferredoxin + H+ + Oxygen <=> Adonixanthin + 2 Oxidized ferredoxin + H2O (R07570, EC 1.14.15.24). Catalysed by beta-carotene 3-hydroxylase: CH92_19200.
- Zeaxanthin => Zeaxanthin diglucoside. Zeaxanthin + 2 UDP-glucose <=> Zeaxanthin diglucoside + 2 UDP (R07574, EC 2.4.1.276). Catalysed by zeaxanthin glucosyltransferase: CH92_19220.

Modules complete in this genome:
- Lycopene biosynthesis, geranylgeranyl-PP => lycopene (M00097)
- Zeaxanthin biosynthesis, lycopene => beta-carotene => zeaxanthin (M01045)
